Path2Models BMID000000140445: Reactions with no subsystem (part 4 of 6)
Organism: Puniceispirillum marinum (strain IMCC1322)
832 reactions and 770 genes.

392. MNXR20333_i, EC 4.2.1.17, 4.2.1.74
   H2O + a trans-2-enoyl-CoA <-> a (3S)-3-hydroxyacyl-CoA  (intracellular)
   Genes: MetaCyc_GI1I_536_MONOMER or MetaCyc_GI1I_568_MONOMER or MetaCyc_GI1I_929_MONOMER

393. MNXR61444_i, EC 1.1.1.211, 1.1.1.35
   H(+) + NADH(2-) + 3-oxo-fatty acyl-CoA(4-) <-> a (3S)-3-hydroxyacyl-CoA + NAD(+)  (intracellular)
   Genes: MetaCyc_GI1I_568_MONOMER

394. 4-(phosphonooxy)threonine:NAD oxidoreductase, EC 1.1.1.262
   NADH(2-) + 3-ammonio-2-oxopropyl phosphate(1-) + CO(2) <-> 4-(phosphonooxy)-L-threonine + NAD(+)  (intracellular)
   Genes: MetaCyc_GI1I_647_MONOMER or MetaCyc_GI1I_1512_MONOMER

395. MNXR23982_i
   H2O + dimethyl sulfide + NAD(+) <-> H(+) + NADH(2-) + dimethyl sulfoxide  (intracellular)
   Genes: MetaCyc_GI1I_2134_MONOMER or MetaCyc_GI1I_2136_MONOMER

396. RXN0-7024
   (-)-ureidoglycolate + NAD(+) <-> oxalurate + NADH(2-) + H(+)  (intracellular)
   Genes: MetaCyc_GI1I_1408_MONOMER

397. MNXR20832_i, EC 1.14.13.1
   2 H(+) + NADH(2-) + 5-methylsalicylate + dioxygen <-> CO(2) + H2O + NAD(+) + 4-methylcatechol  (intracellular)
   Genes: MetaCyc_GI1I_61_MONOMER or MetaCyc_GI1I_846_MONOMER or MetaCyc_GI1I_2051_MONOMER

398. MNXR64030_i, EC 2.3.1.179
   a cis,cis-delta3,15-C34:2-[acp] + a malonyl-[acp] <-> a cis,cis-delta5,17-3-oxo-C36:2-[acp] + CO(2) + holo-[acyl-carrier protein]  (intracellular)
   Genes: MetaCyc_GI1I_651_MONOMER

399. MNXR64046_i, EC 2.3.1.179
   a cis,cis-delta11,23-C42:2-[acp] + a malonyl-[acp] <-> a cis,cis-delta13,25-3-oxo-C44:2-[acp] + CO(2) + holo-[acyl-carrier protein]  (intracellular)
   Genes: MetaCyc_GI1I_651_MONOMER

400. MNXR64060_i, EC 2.3.1.179
   a cis,cis-delta13,25-C44:2-[acp] + a malonyl-[acp] <-> a cis,cis-delta15,27-3-oxo-C46:2-[acp] + CO(2) + holo-[acyl-carrier protein]  (intracellular)
   Genes: MetaCyc_GI1I_651_MONOMER

401. MNXR64087_i, EC 2.3.1.179
   a cis,cis-delta17,29-C48:2-[acp] + a malonyl-[acp] <-> a cis,cis-delta19,31-3-oxo-C50:2-[acp] + CO(2) + holo-[acyl-carrier protein]  (intracellular)
   Genes: MetaCyc_GI1I_651_MONOMER

402. MNXR64055_i, EC 2.3.1.179
   a cis,cis-delta17,35-C54:2-[acp] + a malonyl-[acp] <-> a cis,cis-delta19,37-3-oxo-C56:2-[acp] + CO(2) + holo-[acyl-carrier protein]  (intracellular)
   Genes: MetaCyc_GI1I_651_MONOMER

403. MNXR64023_i, EC 2.3.1.179
   a cis,cis-delta7,19-C38:2-[acp] + a malonyl-[acp] <-> a cis,cis-delta9,21-3-oxo-C40:2-[acp] + CO(2) + holo-[acyl-carrier protein]  (intracellular)
   Genes: MetaCyc_GI1I_651_MONOMER

404. MNXR37202_i, EC 2.3.1.-
   (KDO)2-(palmitoleoyl-myristoyl)-lipid A + holo-[acyl-carrier protein] <-> a myristoyl-[acp] + (KDO)2-(palmitoleoyl)-lipid IVA  (intracellular)
   Genes: MetaCyc_GI1I_1150_MONOMER

405. MNXR37201_i, EC 2.3.1.-
   holo-[acyl-carrier protein] + Kdo2-lipid A(6-) <-> (KDO)2-(lauroyl)-lipid IVA + a myristoyl-[acp]  (intracellular)
   Genes: MetaCyc_GI1I_1150_MONOMER

406. MNXR23880_i, EC 1.3.1.39
   H(+) + NADPH + a trans tetradec-2-enoyl-[acp] <-> NADP(+) + a myristoyl-[acp]  (intracellular)
   Genes: MetaCyc_GI1I_1177_MONOMER

407. MNXR23953_i, EC 1.3.1.9
   H(+) + NADH(2-) + a trans tetradec-2-enoyl-[acp] <-> a myristoyl-[acp] + NAD(+)  (intracellular)

408. MNXR63797_i, EC 2.3.1.41
   H(+) + a myristoyl-[acp] + malonyl-CoA <-> CoA + CO(2) + a 3-oxo-palmitoyl-[acp]  (intracellular)
   Genes: MetaCyc_GI1I_1177_MONOMER or MetaCyc_GI1I_1595_MONOMER

409. MNXR37885_i, EC 2.3.1.41
   CO(2) + a 3-oxo-palmitoyl-[acp] + holo-[acyl-carrier protein] <-> a myristoyl-[acp] + a malonyl-[acp]  (intracellular)

410. MNXR37931_i
   a cis-Δ3-decenoyl-[acp] + a malonyl-[acp] <-> a 3-oxo-cis-Δ5-dodecenoyl-[acp] + CO(2) + holo-[acyl-carrier protein]  (intracellular)

411. MNXR36937_i, EC 3.1.2.15, 3.4.19.12
   a ubiquitin C-terminal thioester + H2O <-> a ubiquitin + holo-[acyl-carrier protein]  (intracellular)
   Genes: MetaCyc_GI1I_235_MONOMER

412. MNXR37887_i, EC 3.1.2.14
   H2O + a palmitoyl-[acp] <-> H(+) + palmitate + holo-[acyl-carrier protein]  (intracellular)

413. MNXR63775_i, EC 3.1.2.14
   H2O + a stearoyl-[acp] <-> H(+) + stearate + holo-[acyl-carrier protein]  (intracellular)

414. RXN3O-5304
   a stearoyl-[acp] + CoA <-> stearoyl-CoA(4-) + holo-[acyl-carrier protein]  (intracellular)
   Genes: MetaCyc_GI1I_1177_MONOMER

415. MNXR62017_i, EC 2.3.1.39
   H(+) + holo-[acyl-carrier protein] + malonyl-CoA <-> CoA + a malonyl-[acp]  (intracellular)
   Genes: MetaCyc_GI1I_654_MONOMER or MetaCyc_GI1I_1177_MONOMER

416. MNXR19386_i, EC 2.3.1.180
   CoA + CO(2) + an acetoacetyl-[acp] <-> acetyl-CoA(4-) + a malonyl-[acp]  (intracellular)
   Genes: MetaCyc_GI1I_177_MONOMER

417. MNXR62388_i, EC 2.3.1.180
   a 3-oxo-glutaryl-[acp] methyl ester + CoA + CO(2) <-> a malonyl-[acp] + malonyl-CoA methyl ester  (intracellular)
   Genes: MetaCyc_GI1I_177_MONOMER

418. MNXR37790_i
   a 3-oxo-petroslinoyl-[acp] + CO(2) + holo-[acyl-carrier protein] <-> a Δ4-hexadecenoyl-[acp] + a malonyl-[acp]  (intracellular)

419. MNXR37884_i, EC 2.3.1.41
   CO(2) + a 3-oxo-myristoyl-[acp] + holo-[acyl-carrier protein] <-> a dodecanoyl-[acp] + a malonyl-[acp]  (intracellular)
   Genes: MetaCyc_GI1I_1177_MONOMER or MetaCyc_GI1I_1595_MONOMER

420. MNXR37881_i, EC 2.3.1.41
   CO(2) + a 3-oxo-octanoyl-[acp] + holo-[acyl-carrier protein] <-> a malonyl-[acp] + a hexanoyl-[acp]  (intracellular)
   Genes: MetaCyc_GI1I_1595_MONOMER

421. MNXR24531_i, EC 2.3.1.41
   CoA + CO(2) + a 3-oxo-behenoyl-[acp] <-> icosanoyl-CoA(4-) + a malonyl-[acp]  (intracellular)
   Genes: MetaCyc_GI1I_1595_MONOMER

422. MNXR37883_i, EC 2.3.1.41
   CO(2) + a 3-oxo-dodecanoyl-[acp] + holo-[acyl-carrier protein] <-> a decanoyl-[acp] + a malonyl-[acp]  (intracellular)
   Genes: MetaCyc_GI1I_1595_MONOMER

423. MNXR23872_i, EC 1.3.1.39
   H(+) + NADPH + a trans-Δ2-decenoyl-[acp] <-> NADP(+) + a decanoyl-[acp]  (intracellular)

424. MNXR23951_i, EC 1.3.1.9
   H(+) + NADH(2-) + a trans-Δ2-decenoyl-[acp] <-> a decanoyl-[acp] + NAD(+)  (intracellular)
   Genes: MetaCyc_GI1I_1077_MONOMER or MetaCyc_GI1I_1596_MONOMER

425. MNXR63795_i, EC 2.3.1.41
   H(+) + a decanoyl-[acp] + malonyl-CoA <-> CoA + CO(2) + a 3-oxo-dodecanoyl-[acp]  (intracellular)
   Genes: MetaCyc_GI1I_1177_MONOMER or MetaCyc_GI1I_1595_MONOMER

426. N-carbamoyl-L-amino acid amidohydrolase, EC 3.5.1.87
   CO(2) + NH4(+) + an L-amino acid <-> N-carbamoyl-L-amino acid + H2O  (intracellular)
   Genes: MetaCyc_GI1I_58_MONOMER or MetaCyc_GI1I_113_MONOMER or MetaCyc_GI1I_255_MONOMER or MetaCyc_GI1I_493_MONOMER or MetaCyc_GI1I_1389_MONOMER or MetaCyc_GI1I_2091_MONOMER

427. MNXR55115_i, EC 3.5.1.6
   H(+) + H(+) + 3-ureido-isobutyrate + H2O <-> CO(2) + NH4(+) + (R)-3-aminoisobutyric acid zwitterion  (intracellular)
   Genes: MetaCyc_GI1I_609_MONOMER

428. MNXR22886_i, EC 4.1.1.72
   H(+) + 3-methyl-2-oxobutanoate <-> CO(2) + isobutyraldehyde  (intracellular)
   Genes: MetaCyc_GI1I_727_MONOMER

429. MNXR62640_i, EC 2.5.1.3
   2 H(+) + 2-Methyl-4-amino-5-hydroxymethylpyrimidine diphosphate + 2-(2-carboxy-4-methylthiazol-5-yl)ethyl phosphate <-> diphosphate(3-) + CO(2) + thiamine(1+) monophosphate(2-)  (intracellular)
   Genes: MetaCyc_GI1I_2002_MONOMER

430. N -Carbamoyl-D-amino acid amidohydrolase, EC 3.5.1.77
   CO(2) + NH4(+) + a D-amino acid <-> N-carbamoyl-D-amino acid + H2O  (intracellular)
   Genes: MetaCyc_GI1I_1941_MONOMER

431. MNXR20389_i, EC 1.4.4.2
   glycine + a [glycine-cleavage complex H protein] N6-lipoyl-L-lysine <-> a [glycine-cleavage complex H protein] N6-aminomethyldihydrolipoyl-L-lysine + CO(2)  (intracellular)
   Genes: MetaCyc_GI1I_1365_MONOMER

432. MNXR22552_i, EC 1.1.1.-
   NADH(2-) + CO(2) + D-ribulose 5-phosphate(2-) <-> 6-phosphonatooxy-D-gluconate + NAD(+)  (intracellular)

433. MNXR23091_i, EC 1.2.1.-
   2 H2O + L-1-piperideine-6-carboxylate + NAD(+) <-> H(+) + NADH(2-) + L-2-aminoadipate  (intracellular)
   Genes: MetaCyc_GI1I_764_MONOMER

434. MNXR26379_i, EC 1.17.1.4
   2 H(+) + NADH(2-) + urate <-> 9H-xanthine + H2O + NAD(+)  (intracellular)
   Genes: MetaCyc_GI1I_1399_MONOMER or MetaCyc_GI1I_1400_MONOMER

435. MNXR62675_i, EC 1.2.1.-
   H(+) + NADH(2-) + propanoyl-CoA <-> CoA + NAD(+) + propanal  (intracellular)

436. MNXR10135_i, EC 1.1.1.90
   H(+) + NADH(2-) + 3-chlorobenzaldehyde <-> NAD(+) + 3-chlorobenzyl alcohol  (intracellular)
   Genes: MetaCyc_GI1I_253_MONOMER

437. MNXR22345_i, EC 1.1.1.35
   H(+) + NADH(2-) + 3-[(3aS,4S,5R,7aS)-5-hydroxy-7a-methyl-1-oxo-octahydro-1H-inden-4-yl]-3-oxopropanoyl-CoA <-> NAD(+) + 3-[(3aS,4S,5R,7aS)-5-hydroxy-7a-methyl-1-oxo-octahydro-1H-inden-4-yl]-3-hydroxypropanoyl-CoA  (intracellular)

438. MNXR22344_i, EC 4.2.1.-
   H2O + (2E)-3-[(3aS,4S,5R,7aS)-5-hydroxy-7a-methyl-1-oxo-octahydro-1H-inden-4-yl]prop-2-enoyl-CoA <-> 3-[(3aS,4S,5R,7aS)-5-hydroxy-7a-methyl-1-oxo-octahydro-1H-inden-4-yl]-3-hydroxypropanoyl-CoA  (intracellular)

439. Dihydrolipoamide:NAD+ oxidoreductase, EC 1.8.1.4
   H(+) + NADH(2-) + lipoamide <-> (R)-dihydrolipoamide + NAD(+)  (intracellular)
   Genes: MetaCyc_GI1I_214_MONOMER or MetaCyc_GI1I_1860_MONOMER

440. MNXR22918_i, EC 1.8.1.4
   H(+) + NADH(2-) + an [apo BCAA dehydrogenase E2 protein] N6-lipoyl-L-lysine <-> an [apo BCAA dehydrogenase E2 protein] N6-dihydrolipoyl-L-lysine + NAD(+)  (intracellular)
   Genes: MetaCyc_GI1I_214_MONOMER or MetaCyc_GI1I_1860_MONOMER

441. MNXR24110_i, EC 1.8.1.4
   H(+) + NADH(2-) + a [pyruvate dehydrogenase E2 protein] N6-lipoyl-L-lysine <-> a [pyruvate dehydrogenase E2 protein] N6-dihydrolipoyl-L-lysine + NAD(+)  (intracellular)
   Genes: MetaCyc_GI1I_214_MONOMER or MetaCyc_GI1I_1860_MONOMER

442. MNXR24111_i, EC 2.3.1.12
   CoA + a [pyruvate dehydrogenase E2 protein] N6-S-acetyldihydrolipoyl-L-lysine <-> a [pyruvate dehydrogenase E2 protein] N6-dihydrolipoyl-L-lysine + acetyl-CoA(4-)  (intracellular)

443. MNXR20296_i, EC 2.3.1.57
   H(+) + CoA + Aliphatic-N-Acetyl-Diamines <-> an aliphatic α,ω-diamine + acetyl-CoA(4-)  (intracellular)
   Genes: MetaCyc_GI1I_711_MONOMER

444. MNXR63875_i, EC 6.4.1.2
   a biotinylated [BCCP dimer] + malonyl-CoA <-> a carboxylated-biotinylated [BCCP dimer] + acetyl-CoA(4-)  (intracellular)
   Genes: MetaCyc_GI1I_226_MONOMER or MetaCyc_GI1I_1054_MONOMER or MetaCyc_GI1I_1275_MONOMER or MetaCyc_GI1I_1940_MONOMER

445. MNXR20175_i, EC 6.3.4.14
   H(+) + a carboxylated-biotinylated [BCCP dimer] + ADP + phosphate <-> ATP + bicarbonate + a biotinylated [BCCP dimer]  (intracellular)
   Genes: MetaCyc_GI1I_1055_MONOMER or MetaCyc_GI1I_1798_MONOMER

446. MNXR62080_i, EC 6.4.1.3
   H(+) + ADP + phosphate + (S)-methylmalonyl-CoA <-> ATP + bicarbonate + propanoyl-CoA  (intracellular)
   Genes: MetaCyc_GI1I_1055_MONOMER

447. MNXR62077_i, EC 6.2.1.17
   diphosphate(3-) + AMP + propanoyl-CoA <-> CoA + ATP + propionate  (intracellular)
   Genes: MetaCyc_GI1I_800_MONOMER

448. MNXR62625_i, EC 2.3.1.9
   CoA + β-ketovaleryl-CoA <-> acetyl-CoA(4-) + propanoyl-CoA  (intracellular)
   Genes: MetaCyc_GI1I_63_MONOMER or MetaCyc_GI1I_822_MONOMER or MetaCyc_GI1I_1609_MONOMER

449. MNXR62028_i, EC 2.3.1.9
   CoA + 2-methylacetoacetyl-CoA(4-) <-> acetyl-CoA(4-) + propanoyl-CoA  (intracellular)
   Genes: MetaCyc_GI1I_63_MONOMER or MetaCyc_GI1I_822_MONOMER or MetaCyc_GI1I_1609_MONOMER

450. MNXR4886_i, EC 2.3.1.57
   H(+) + CoA + N(1)-acetylspermidine <-> spermidine(3+) + acetyl-CoA(4-)  (intracellular)

451. Acetyl-CoA:chloramphenicol O3-acetyltransferase, EC 2.3.1.28
   CoA + chloramphenicol 3-acetate <-> acetyl-CoA(4-) + chloramphenicol  (intracellular)
   Genes: MetaCyc_GI1I_1935_MONOMER

452. MNXR22346_i, EC 3.1.2.-
   H2O + 3-[(3aS,4S,5R,7aS)-5-hydroxy-7a-methyl-1-oxo-octahydro-1H-inden-4-yl]-3-oxopropanoyl-CoA <-> H(+) + 3-[(3aS,4S,5R,7aS)-5-hydroxy-7a-methyl-1-oxo-octahydro-1H-indene-4-carboxylate + acetyl-CoA(4-)  (intracellular)

453. MNXR61944_i, EC 2.3.1.86
   H(+) + NADH(2-) + acetyl-CoA(4-) + NADPH + malonyl-CoA <-> CoA + CO(2) + acyl-CoA + NADP(+) + NAD(+)  (intracellular)
   Genes: MetaCyc_GI1I_1177_MONOMER

454. MNXR22988_i, EC 6.2.1.3
   diphosphate(3-) + AMP + acyl-CoA <-> CoA + ATP + oleate  (intracellular)
   Genes: MetaCyc_GI1I_1385_MONOMER or MetaCyc_GI1I_199_MONOMER or MetaCyc_GI1I_632_MONOMER or MetaCyc_GI1I_2326_MONOMER or MetaCyc_GI1I_2520_MONOMER

455. MNXR62631_i, EC 3.1.1.3
   H2O + a dietary all-trans-retinyl ester <-> oleate + all-trans-retinol  (intracellular)
   Genes: MetaCyc_GI1I_836_MONOMER

456. MNXR2010_i, EC 6.2.1.3
   diphosphate(3-) + AMP + oleoyl-CoA(4-) <-> CoA + ATP + oleate  (intracellular)
   Genes: MetaCyc_GI1I_1385_MONOMER or MetaCyc_GI1I_199_MONOMER or MetaCyc_GI1I_632_MONOMER or MetaCyc_GI1I_2326_MONOMER or MetaCyc_GI1I_2520_MONOMER

457. MNXR24053_i
   CO(2) + Cl(-) + protoanemonin <-> (2-chloro-5-oxo-2,5-dihydro-2-furyl)acetate  (intracellular)
   Genes: MetaCyc_GI1I_311_MONOMER

458. MNXR13050_i
   H2O + (2-chloro-5-oxo-2,5-dihydro-2-furyl)acetate <-> 2 H(+) + Cl(-) + maleylacetate  (intracellular)

459. MNXR61974_i, EC 2.5.1.18
   H(+) + 2,4-dinitrophenyl-S-glutathione + Cl(-) <-> 1-chloro-2,4-dinitrobenzene + glutathione  (intracellular)
   Genes: MetaCyc_GI1I_336_MONOMER or MetaCyc_GI1I_32_MONOMER or MetaCyc_GI1I_236_MONOMER or MetaCyc_GI1I_670_MONOMER or MetaCyc_GI1I_1253_MONOMER or MetaCyc_GI1I_2048_MONOMER or MetaCyc_GI1I_2398_MONOMER or MetaCyc_GI1I_2410_MONOMER or MetaCyc_GI1I_2453_MONOMER or MetaCyc_GI1I_2481_MONOMER

460. MNXR63158_i, EC 2.5.1.18
   glutathione + 4-hydroxynon-2-enal <-> 4-hydroxy-2-nonenal-glutathione conjugate  (intracellular)
   Genes: MetaCyc_GI1I_336_MONOMER or MetaCyc_GI1I_32_MONOMER or MetaCyc_GI1I_236_MONOMER or MetaCyc_GI1I_670_MONOMER or MetaCyc_GI1I_1253_MONOMER or MetaCyc_GI1I_2048_MONOMER or MetaCyc_GI1I_2398_MONOMER or MetaCyc_GI1I_2410_MONOMER or MetaCyc_GI1I_2453_MONOMER or MetaCyc_GI1I_2481_MONOMER

461. MNXR20437_i, EC 2.5.1.18
   glutathione + RX <-> HX + a glutathione-toxin conjugate  (intracellular)
   Genes: MetaCyc_GI1I_336_MONOMER or MetaCyc_GI1I_32_MONOMER or MetaCyc_GI1I_236_MONOMER or MetaCyc_GI1I_670_MONOMER or MetaCyc_GI1I_1253_MONOMER or MetaCyc_GI1I_2048_MONOMER or MetaCyc_GI1I_2398_MONOMER or MetaCyc_GI1I_2410_MONOMER or MetaCyc_GI1I_2453_MONOMER or MetaCyc_GI1I_2481_MONOMER

462. S-(2-Hydroxyacyl)glutathione hydrolase, EC 3.1.2.6
   H2O + S-(2-hydroxyacyl)glutathione <-> glutathione + 2-hydroxy carboxylate  (intracellular)
   Genes: MetaCyc_GI1I_307_MONOMER or MetaCyc_GI1I_2086_MONOMER or MetaCyc_GI1I_2171_MONOMER

463. MNXR23659_i, EC 2.3.2.2
   hypoglycin A + glutathione <-> hypoglycin B + L-cysteinylglycine  (intracellular)
   Genes: MetaCyc_GI1I_1129_MONOMER or MetaCyc_GI1I_1368_MONOMER

464. MNXR20655_i, EC 1.8.4.-
   2 glutathione + an oxidized glutaredoxin <-> glutathione disulfide(2-) + a reduced glutaredoxin  (intracellular)

465. MNXR24028_i, EC 1.20.4.1
   H2O + arsenite(1-) + an oxidized glutaredoxin <-> a reduced glutaredoxin + arsenate(2-)  (intracellular)
   Genes: MetaCyc_GI1I_1476_MONOMER or MetaCyc_GI1I_1942_MONOMER or MetaCyc_GI1I_2027_MONOMER or MetaCyc_GI1I_2028_MONOMER or MetaCyc_GI1I_2209_MONOMER

466. MNXR62674_i, EC 1.8.4.9
   3 H(+) + selenous acid + AMP + glutathione disulfide(2-) <-> 2 H(+) + adenosine 5'-phosphoselenate + 2 glutathione  (intracellular)

467. MNXR62701_i
   H(+) + NADPH + selenodiglutathione(2-) <-> H(+) + NADP(+) + glutathione + glutathioselenol(1-)  (intracellular)

468. MNXR62703_i
   H(+) + NADPH + glutathioselenol(1-) <-> NADP(+) + glutathione + hydrogen selenide  (intracellular)

469. MNXR62624_i, EC 1.1.1.36
   H(+) + β-ketovaleryl-CoA + NADPH <-> (R)-3-hydroxyvaleryl-CoA + NADP(+)  (intracellular)

470. RXN3O-5293
   a stearoyl-[acp] + NADP(+) <-> a trans-octadec-2-enoyl-[acp] + NADPH + H(+)  (intracellular)
   Genes: MetaCyc_GI1I_1177_MONOMER

471. MNXR23934_i, EC 1.3.1.9
   H(+) + NADH(2-) + a trans-octadec-2-enoyl-[acp] <-> a stearoyl-[acp] + NAD(+)  (intracellular)

472. MNXR22917_i, EC 1.8.1.4
   H(+) + NADH(2-) + a [2-oxoglutarate dehydrogenase E2 protein] N6-lipoyl-L-lysine <-> a [2-oxoglutarate dehydrogenase E2 protein] N6-dihydrolipoyl-L-lysine + NAD(+)  (intracellular)
   Genes: MetaCyc_GI1I_214_MONOMER or MetaCyc_GI1I_1860_MONOMER

473. MNXR61473_i, EC 1.8.1.4
   H(+) + NADH(2-) + a [lipoyl-carrier protein] N6-lipoyl-L-lysine <-> a [lipoyl-carrier protein] N6-dihydrolipoyl-L-lysine + NAD(+)  (intracellular)
   Genes: MetaCyc_GI1I_214_MONOMER or MetaCyc_GI1I_1860_MONOMER

474. MNXR62429_i, EC 1.1.1.35
   H(+) + NADH(2-) + acetoacetyl-CoA <-> (S)-3-hydroxybutanoyl-CoA(4-) + NAD(+)  (intracellular)
   Genes: MetaCyc_GI1I_568_MONOMER

475. MNXR23444_i, EC 1.14.99.40
   H(+) + NADH(2-) + FMNH2 + dioxygen <-> 5,6-dimethylbenzimidazole + D-erythrose 4-phosphate(2-) + unknown + NAD(+)  (intracellular)

476. MNXR37719_i, EC 1.5.1.-
   5,6,7,8-tetrahydrobiopterin + NAD(+) <-> H(+) + NADH(2-) + 7,8-dihydrobiopterin  (intracellular)

477. MNXR37718_i, EC 4.2.1.96
   4a-hydroxytetrahydrobiopterin <-> H2O + 7,8-dihydrobiopterin  (intracellular)
   Genes: MetaCyc_GI1I_752_MONOMER or MetaCyc_GI1I_1688_MONOMER or MetaCyc_GI1I_1969_MONOMER

478. MNXR22348_i
   NADH(2-) + H2O <-> (6S)-6beta-hydroxy-1,4,5,6-tetrahydronicotinamide adenine dinucleotide  (intracellular)

479. MNXR22349_i
   NADH(2-) + H2O <-> (6R)-6beta-hydroxy-1,4,5,6-tetrahydronicotinamide adenine dinucleotide  (intracellular)

480. MNXR23948_i, EC 1.3.1.9
   H(+) + NADH(2-) + a crotonyl-[acp] <-> a butyryl-[acp] + NAD(+)  (intracellular)
   Genes: MetaCyc_GI1I_1077_MONOMER or MetaCyc_GI1I_1596_MONOMER

481. MNXR23862_i, EC 1.3.1.39
   H(+) + NADPH + a crotonyl-[acp] <-> NADP(+) + a butyryl-[acp]  (intracellular)
   Genes: MetaCyc_GI1I_1177_MONOMER

482. MNXR63792_i, EC 2.3.1.41
   H(+) + a butyryl-[acp] + malonyl-CoA <-> CoA + CO(2) + a 3-oxo-hexanoyl-[acp]  (intracellular)
   Genes: MetaCyc_GI1I_1177_MONOMER or MetaCyc_GI1I_1595_MONOMER

483. MNXR37880_i, EC 2.3.1.41
   CO(2) + a 3-oxo-hexanoyl-[acp] + holo-[acyl-carrier protein] <-> a butyryl-[acp] + a malonyl-[acp]  (intracellular)
   Genes: MetaCyc_GI1I_1595_MONOMER

484. MNXR64018_i, EC 2.3.1.41
   a cis-delta19-C38:1-[acp] + a malonyl-[acp] <-> a cis-delta21-3-oxo-C40:1-[acp] + CO(2) + holo-[acyl-carrier protein]  (intracellular)
   Genes: MetaCyc_GI1I_1595_MONOMER

485. RXN3O-1803
   a palmitoyl-[acp] + a malonyl-[acp] <-> a 3-oxo-stearoyl-[acp] + CO(2) + holo-[acyl-carrier protein]  (intracellular)
   Genes: MetaCyc_GI1I_1177_MONOMER or MetaCyc_GI1I_1595_MONOMER

486. MNXR63788_i, EC 2.3.1.41
   H(+) + a palmitoyl-[acp] + malonyl-CoA <-> a 3-oxo-stearoyl-[acp] + CoA + CO(2)  (intracellular)
   Genes: MetaCyc_GI1I_1595_MONOMER

487. MNXR11510_i, EC 6.3.4.6
   2 H(+) + urea-1-carboxylate + ADP + phosphate <-> urea + CO(2) + H2O + ATP  (intracellular)
   Genes: MetaCyc_GI1I_1799_MONOMER or MetaCyc_GI1I_1800_MONOMER

488. MNXR24112_i, EC 1.2.4.1
   H(+) + pyruvate + a [pyruvate dehydrogenase E2 protein] N6-lipoyl-L-lysine <-> CO(2) + a [pyruvate dehydrogenase E2 protein] N6-S-acetyldihydrolipoyl-L-lysine  (intracellular)
   Genes: MetaCyc_GI1I_211_MONOMER or MetaCyc_GI1I_212_MONOMER or MetaCyc_GI1I_1769_MONOMER

489. MNXR62612_i
   Thiamine diphosphate + a [pyruvate dehydrogenase E2 protein] N6-S-acetyldihydrolipoyl-L-lysine <-> a [pyruvate dehydrogenase E2 protein] N6-lipoyl-L-lysine + 2-Hydroxyethyl-ThPP  (intracellular)
   Genes: MetaCyc_GI1I_211_MONOMER or MetaCyc_GI1I_212_MONOMER or MetaCyc_GI1I_1769_MONOMER

490. 2-Acetolactate pyruvate-lyase (carboxylating), EC 2.2.1.6
   pyruvate + 2-Hydroxyethyl-ThPP <-> H(+) + 2-acetyllactate + Thiamine diphosphate  (intracellular)
   Genes: SAR116_0072 or SAR116_0712 or SAR116_0713 or SAR116_0777 or SAR116_0997 or SAR116_2120

491. MNXR63289_i
   H(+) + 2-acetyllactate + an oxidized electron acceptor <-> CO(2) + butane-2,3-dione + AH2  (intracellular)

492. MNXR62777_i, EC 1.3.99.-
   H(+) + AH2 + N-methylmyosmine <-> (S)-nicotine + an oxidized electron acceptor  (intracellular)

493. MNXR62780_i
   H2O + an oxidized electron acceptor + 4-oxo-4-(pyridin-3-yl)butanoate <-> AH2 + 4-(6-hydroxypyridin-3-yl)-4-oxobutanoate  (intracellular)

494. MNXR62460_i, EC 1.1.1.-
   AH2 + 3-sulfonatopyruvate(2-) <-> 3-sulfonatolactate(2-) + an oxidized electron acceptor  (intracellular)
   Genes: MetaCyc_GI1I_71_MONOMER

495. RXN-13824
   precorrin-6B + S-adenosyl-L-methionine <-> precorrin-7: C44H52N4O14 + S-adenosyl-L-homocysteine + CO(2) + 3 H(+)  (intracellular)
   Genes: MetaCyc_GI1I_576_MONOMER

496. MNXR710_i, EC 2.1.1.163
   H(+) + S-adenosyl-L-homocysteine + menaquinol-8 <-> S-adenosyl-L-methionine + 2-demethylmenaquinol-8  (intracellular)
   Genes: MetaCyc_GI1I_1585_MONOMER

497. R02961, EC 2.1.1.72
   H(+) + DNA-6-Methyl-Amino-Purines + S-adenosyl-L-homocysteine <-> DNA-Adenines + S-adenosyl-L-methionine  (intracellular)
   Genes: MetaCyc_GI1I_666_MONOMER or MetaCyc_GI1I_1301_MONOMER or MetaCyc_GI1I_1306_MONOMER or MetaCyc_GI1I_1690_MONOMER or MetaCyc_GI1I_1956_MONOMER

498. MNXR63742_i
   H(+) + S-adenosyl-L-homocysteine + tacrolimus (anhydrous) <-> 31-O-desmethylFK-506 + S-adenosyl-L-methionine  (intracellular)
   Genes: MetaCyc_GI1I_745_MONOMER

499. S-adenosyl-L-methionine:(E)-prop-1-ene-1,2,3-tricarboxylate 2'-O-methyltransferase, EC 2.1.1.144
   trans-aconitate(3-) + S-adenosyl-L-methionine <-> S-adenosyl-L-homocysteine + (2E)-3-(methoxycarbonyl)pent-2-enedioate(2-)  (intracellular)
   Genes: MetaCyc_GI1I_1944_MONOMER

500. MNXR19361_i, EC 2.1.1.77
   H(+) + S-adenosyl-L-homocysteine + a protein L-β-isoaspartate α-methyl ester <-> S-adenosyl-L-methionine + a [protein]-L-β-isoaspartate  (intracellular)
   Genes: MetaCyc_GI1I_418_MONOMER or MetaCyc_GI1I_437_MONOMER

501. MNXR5286_i, EC 2.1.1.107
   H(+) + 2 S-adenosyl-L-homocysteine + precorrin-2(7-) <-> 2 S-adenosyl-L-methionine + uroporphyrinogen III(8-)  (intracellular)
   Genes: MetaCyc_GI1I_2379_MONOMER or MetaCyc_GI1I_571_MONOMER or MetaCyc_GI1I_1916_MONOMER

502. RXN-13826
   precorrin-7: C44H52N4O14 + S-adenosyl-L-methionine <-> precorrin-8X(7-) + S-adenosyl-L-homocysteine + 2 H(+)  (intracellular)
   Genes: MetaCyc_GI1I_576_MONOMER

503. MNXR32316_i, EC 2.1.1.152
   H(+) + S-adenosyl-L-homocysteine + acetate + precorrin-6A <-> precorrin-5(8-) + S-adenosyl-L-methionine + H2O  (intracellular)

504. MNXR9219_i, EC 2.1.1.196
   2 H(+) + S-adenosyl-L-methionine + cobalt-precorrin-7 <-> CO(2) + S-adenosyl-L-homocysteine + cobalt-precorrin-8x  (intracellular)
   Genes: MetaCyc_GI1I_576_MONOMER

505. MNXR37818_i
   cobalt-precorrin-8x <-> cobyrinate  (intracellular)
   Genes: MetaCyc_GI1I_577_MONOMER

506. MNXR17541_i, EC 2.1.1.-
   H(+) + S-adenosyl-L-homocysteine + cobalt-precorrin-7 <-> S-adenosyl-L-methionine + cobalt-precorrin-6B  (intracellular)
   Genes: MetaCyc_GI1I_576_MONOMER

507. MNXR1262_i
   H(+) + cobalt-precorrin-6A + NADPH <-> cobalt-precorrin-6B + NADP(+)  (intracellular)

508. MNXR23883_i, EC 1.3.1.39
   H(+) + NADPH + a trans hexadecenoyl-[acp] <-> a palmitoyl-[acp] + NADP(+)  (intracellular)
   Genes: MetaCyc_GI1I_1177_MONOMER

509. MNXR23954_i, EC 1.3.1.9
   H(+) + NADH(2-) + a trans hexadecenoyl-[acp] <-> a palmitoyl-[acp] + NAD(+)  (intracellular)
   Genes: MetaCyc_GI1I_1077_MONOMER or MetaCyc_GI1I_1596_MONOMER

510. RXN-13872
   NAD(+) <-> cyclic ADP-ribose: C15H20N5O13P2 + nicotinamide  (intracellular)

511. MNXR11688_i, EC 4.2.1.84
   H2O + 3-cyanopyridine <-> nicotinamide  (intracellular)
   Genes: MetaCyc_GI1I_1753_MONOMER

512. RXN-13873
   cyclic ADP-ribose: C15H20N5O13P2 + H2O <-> ADP-D-ribose + H(+)  (intracellular)

513. MNXR20330_i, EC 1.3.1.9
   H(+) + NADH(2-) + a trans-2-enoyl-[acyl-carrier protein] <-> a 2,3,4-saturated fatty acyl-[acp] + NAD(+)  (intracellular)
   Genes: MetaCyc_GI1I_1077_MONOMER or MetaCyc_GI1I_1596_MONOMER

514. MNXR20331_i, EC 1.3.1.10
   H(+) + a trans-2-enoyl-[acyl-carrier protein] + NADPH <-> NADP(+) + a 2,3,4-saturated fatty acyl-[acp]  (intracellular)
   Genes: MetaCyc_GI1I_1177_MONOMER

515. MNXR36837_i, EC 2.3.1.41
   CO(2) + a 3-oxoacyl-[acp] + holo-[acyl-carrier protein] <-> a 2,3,4-saturated fatty acyl-[acp] + a malonyl-[acp]  (intracellular)
   Genes: MetaCyc_GI1I_1177_MONOMER or MetaCyc_GI1I_1595_MONOMER

516. MNXR64033_i, EC 2.3.1.41
   a cis-delta7-C26:1-[acp] + a malonyl-[acp] <-> a cis-delta9-3-oxo-C28:1-[acp] + CO(2) + holo-[acyl-carrier protein]  (intracellular)
   Genes: MetaCyc_GI1I_1595_MONOMER

517. MNXR37413_i, EC 2.3.1.41
   a 3-oxo-pimelyl-[acp] methyl ester + CO(2) + holo-[acyl-carrier protein] <-> a glutaryl-[acp] methyl ester + a malonyl-[acp]  (intracellular)
   Genes: MetaCyc_GI1I_1595_MONOMER

518. MNXR64084_i, EC 2.3.1.41
   a cis-delta15-C34:1-[acp] + a malonyl-[acp] <-> a cis-delta17-3-oxo-C36:1-[acp] + CO(2) + holo-[acyl-carrier protein]  (intracellular)
   Genes: MetaCyc_GI1I_1595_MONOMER

519. MNXR37315_i, EC 2.3.1.41
   a 3-oxo-cis-Δ7-tetradecenoyl-[acp] + CO(2) + holo-[acyl-carrier protein] <-> a cis-Δ5-dodecenoyl-[acp] + a malonyl-[acp]  (intracellular)
   Genes: MetaCyc_GI1I_1595_MONOMER

520. MNXR24132_i, EC 1.3.1.10
   H(+) + a trans-Δ3-cis-Δ5-dodecenoyl-[acp] + NADPH <-> a cis-Δ5-dodecenoyl-[acp] + NADP(+)  (intracellular)

521. MNXR23876_i, EC 1.3.1.39
   H(+) + NADPH + a trans dodec-2-enoyl-[acp] <-> NADP(+) + a dodecanoyl-[acp]  (intracellular)

522. MNXR23952_i, EC 1.3.1.9
   H(+) + NADH(2-) + a trans dodec-2-enoyl-[acp] <-> a dodecanoyl-[acp] + NAD(+)  (intracellular)

523. MNXR63796_i, EC 2.3.1.41
   H(+) + a dodecanoyl-[acp] + malonyl-CoA <-> CoA + CO(2) + a 3-oxo-myristoyl-[acp]  (intracellular)
   Genes: MetaCyc_GI1I_1177_MONOMER or MetaCyc_GI1I_1595_MONOMER

524. MNXR63219_i
   H(+) + a 2(R)-hydroperoxy fatty acid <-> CO(2) + H2O + fatty aldehyde  (intracellular)

525. R03758, EC 1.1.1.103
   2 H(+) + L-2-amino-3-oxobutanoate <-> ammonioacetone + CO(2)  (intracellular)

526. MNXR61836_i, EC 2.3.1.37
   H(+) + glycine + succinyl-CoA <-> CoA + CO(2) + 5-aminolevulinate  (intracellular)
   Genes: MetaCyc_GI1I_82_MONOMER

527. MNXR64009_i, EC 2.3.1.41
   a cis-delta17-C36:1-[acp] + a malonyl-[acp] <-> a cis-delta19-3-oxo-C38:1-[acp] + CO(2) + holo-[acyl-carrier protein]  (intracellular)
   Genes: MetaCyc_GI1I_1595_MONOMER

528. MNXR64020_i, EC 2.3.1.41
   a cis-delta11-3-oxo-C30:1-[acp] + CO(2) + holo-[acyl-carrier protein] <-> a cis-delta9-C28:1-[acp] + a malonyl-[acp]  (intracellular)
   Genes: MetaCyc_GI1I_1595_MONOMER

529. MNXR64045_i, EC 2.3.1.41
   a cis-delta5-C24:1-[acp] + a malonyl-[acp] <-> a cis-delta7-3-oxo-C26:1-[acp] + CO(2) + holo-[acyl-carrier protein]  (intracellular)
   Genes: MetaCyc_GI1I_1595_MONOMER

530. MNXR64034_i, EC 2.3.1.41
   a cis-delta11-C30:1-[acp] + a malonyl-[acp] <-> a cis-delta13-3-oxo-C32:1-[acp] + CO(2) + holo-[acyl-carrier protein]  (intracellular)
   Genes: MetaCyc_GI1I_1595_MONOMER

531. MNXR64047_i, EC 2.3.1.41
   a cis-delta13-C32:1-[acp] + a malonyl-[acp] <-> a cis-delta15-3-oxo-C34:1-[acp] + CO(2) + holo-[acyl-carrier protein]  (intracellular)
   Genes: MetaCyc_GI1I_1595_MONOMER

532. MNXR64038_i, EC 2.3.1.41
   a cis-docos-3-enoyl-[acp] + a malonyl-[acp] <-> a cis-delta5-3-oxo-C24:1-[acp] + CO(2) + holo-[acyl-carrier protein]  (intracellular)
   Genes: MetaCyc_GI1I_1595_MONOMER

533. MNXR61508_i, EC 2.3.1.41
   CO(2) + a 3-oxoacyl-[acp] + holo-[acyl-carrier protein] <-> a malonyl-[acp] + acyl-[acyl-carrier protein]  (intracellular)
   Genes: MetaCyc_GI1I_1595_MONOMER

534. MNXR47463_i, EC 2.3.1.41
   CO(2) + an acetoacetyl-[acp] + holo-[acyl-carrier protein] <-> acetyl-[acyl-carrier protein] + a malonyl-[acp]  (intracellular)
   Genes: MetaCyc_GI1I_1177_MONOMER

535. acyl-[acyl-carrier-protein]:NAD+ oxidoreductase, EC 1.3.1.9
   H(+) + NADH(2-) + a trans-2-enoyl-[acyl-carrier protein] <-> NAD(+) + acyl-[acyl-carrier protein]  (intracellular)
   Genes: MetaCyc_GI1I_1077_MONOMER or MetaCyc_GI1I_1596_MONOMER

536. MNXR23949_i, EC 1.3.1.9
   H(+) + NADH(2-) + a trans hex-2-enoyl-[acp] <-> a hexanoyl-[acp] + NAD(+)  (intracellular)

537. MNXR23866_i, EC 1.3.1.39
   H(+) + NADPH + a trans hex-2-enoyl-[acp] <-> NADP(+) + a hexanoyl-[acp]  (intracellular)

538. MNXR63793_i, EC 2.3.1.41
   H(+) + a hexanoyl-[acp] + malonyl-CoA <-> CoA + CO(2) + a 3-oxo-octanoyl-[acp]  (intracellular)
   Genes: MetaCyc_GI1I_1177_MONOMER or MetaCyc_GI1I_1595_MONOMER

539. MNXR62231_i
   2-Hydroxymuconate semialdehyde + CO(2) <-> H(+) + H(+) + 2-hydroxy-5-carboxymuconate-6-semialdehyde  (intracellular)

540. MNXR21085_i
   H(+) + 2-hydroxy-5-carboxymuconate-6-semialdehyde <-> 3,4-dihydroxybenzoate + dioxygen  (intracellular)

541. superoxide:superoxide oxidoreductase, EC 1.15.1.1
   2 H(+) + 2 superoxide <-> hydrogen peroxide + dioxygen  (intracellular)
   Genes: MetaCyc_GI1I_1442_MONOMER

542. D-alanine:oxygen oxidoreductase (deaminating), EC 1.4.3.19, 1.4.3.3
   NH4(+) + hydrogen peroxide + pyruvate <-> D-alanine zwitterion + H2O + dioxygen  (intracellular)
   Genes: MetaCyc_GI1I_137_MONOMER or MetaCyc_GI1I_2005_MONOMER

543. MNXR62278_i, EC 3.4.16.4
   H(+) + a peptidoglycan with D,D cross-link (S. aureus) + 4 D-alanine zwitterion + Undecaprenyl diphosphate <-> 2 a peptidoglycan dimer (S. aureus) + 3 H2O  (intracellular)
   Genes: MetaCyc_GI1I_362_MONOMER or MetaCyc_GI1I_861_MONOMER or MetaCyc_GI1I_1065_MONOMER or MetaCyc_GI1I_2206_MONOMER

544. MNXR62347_i, EC 2.4.1.129
   H(+) + a peptidoglycan dimer (S. aureus) + Undecaprenyl diphosphate <-> 2 undecaprenyldiphospho-N-acetyl-(N-acetylglucosaminyl)muramoyl-L-alanyl-D-isoglutaminyl-(glycyl)5-L-lysyl-D-alanyl-D-alanine  (intracellular)
   Genes: MetaCyc_GI1I_721_MONOMER or MetaCyc_GI1I_2370_MONOMER